SRR9219925.asm1 (Gibbons-Lab/2021_microbiome_course_data): Redox Metabolism
Organism: an organism or community that the file does not name
3 reactions and 4 genes.
The model file names no subsystems; reactions are grouped by the subsystem or pathway that their identifiers have in BiGG, VMH, KEGG or MetaCyc, so a group may be only a fragment of its pathway.

- Formaldehyde + H2O + NAD+ → Formate + 2 H+ + NADH in the cytosol. Aldehyde dehydrogenase  formaldehyde  NAD (EC 1.2.1.46), encoded by k141_111_32 or k141_276_6. Rhea 16425, 16426; KEGG R00604; MetaNetX MNXR95732.
- Carboxymycobactin T (R=8 carbon, final carbon is carboxyl group) [cytosol] + Iron (Fe3+) [extracellular space] → Iron(III) chelated carboxymycobactin T (R=8 carbon, final carbon is carboxyl group) [cytosol]. CMCBTFL, encoded by k141_262_42 and k141_262_43. MetaNetX MNXR96798.
- Iron(III) chelated carboxymycobactin T (R=8 carbon, final carbon is carboxyl group) → Carboxymycobactin T (R=8 carbon, final carbon is carboxyl group) + Iron (Fe3+) + H+ in the cytosol. CMCBTFU, encoded by k141_262_42 and k141_262_43. MetaNetX MNXR96799.